One subsystem of AGORA2 Salmonella enterica subsp enterica serovar Enteritidis str 648900 1 16, a genome-scale metabolic model of Salmonella enterica subsp enterica serovar Enteritidis str 648900 1 16, version 2.01: 13 reactions and 12 genes.

1. ATP:Pantothenate 4-Phosphotransferase, EC 2.7.1.33
   ATP + pantetheine <-> ADP + proton + Pantetheine 4-phosphate  (cytosol)
   Genes: 984222.3.1478_7.peg

2. Phosphopantetheine Adenylyltransferase (Ec 2.7.7.3)
   ATP + proton + Pantetheine 4-phosphate -> Dephospho-CoA + Diphosphate  (cytosol)
   Genes: 984222.3.2935_15.peg

3. Dephospho Coenzyme A Kinase, EC 2.7.1.24
   ATP + Dephospho-CoA -> ADP + Coenzyme A + proton  (cytosol)
   Genes: 984222.3.1078_12.peg

4. 2 dehydropantoate formaldehyde lyase 3 methyl 2 oxobutanoate forming
   2-Dehydropantoate <-> 3-methyl-2-oxobutanoate + formaldehyde  (cytosol)
   Genes: SEEE0116_RS40425

5. 3-methyl-2-oxobutanoate hydroxymethyltransferase, EC 2.1.2.11
   3-methyl-2-oxobutanoate + Water + 5,10-Methylenetetrahydrofolate -> 2-Dehydropantoate + 5,6,7,8-Tetrahydrofolate  (cytosol)
   Genes: 984222.3.1126.peg

6. 2-dehydropantoate 2-reductase, EC 1.1.1.169
   2-Dehydropantoate + proton + Nicotinamide adenine dinucleotide phosphate - reduced -> Nicotinamide adenine dinucleotide phosphate + (R)-Pantoate  (cytosol)
   Genes: 984222.3.1375.peg or 984222.3.226.peg

7. pantothenate synthase, EC 6.3.2.1
   beta-alanine + ATP + (R)-Pantoate -> AMP + proton + (R)-Pantothenate + Diphosphate  (cytosol)
   Genes: 984222.3.1125.peg

8. Pantothenate Kinase, EC 2.7.1.33
   ATP + (R)-Pantothenate -> D-4-Phosphopantothenate + ADP + proton  (cytosol)
   Genes: 984222.3.1478_7.peg

9. Phosphopantothenate-Cysteine Ligase, EC 6.3.2.-, 6.3.2.5
   D-4-Phosphopantothenate + ATP + L-cysteine -> N-((R)-4-Phosphopantothenoyl)-L-cysteine + AMP + proton + Diphosphate  (cytosol)
   Genes: SEEE0116_RS38435

10. Phosphopantothenoylcysteine Decarboxylase, EC 4.1.1.36
   N-((R)-4-Phosphopantothenoyl)-L-cysteine + proton -> Carbon dioxide + Pantetheine 4-phosphate  (cytosol)
   Genes: 984222.3.2930.peg

11. (R)-4-Phosphopantothenate:L-Cysteine Ligase Ec:6.3.2.5
   D-4-Phosphopantothenate + CTP + L-cysteine -> N-((R)-4-Phosphopantothenoyl)-L-cysteine + CMP + proton + Diphosphate  (cytosol)
   Genes: 984222.3.2930.peg

12. acyl-carrier protein synthase, EC 2.7.8.7
   apoprotein + Coenzyme A -> acyl carrier protein + proton + adenosine 3,5-bismonophosphate(4-)  (cytosol)
   Genes: SEEE0116_RS25900

13. [acyl-carrier-protein] phosphodiesterase, EC 3.1.4.14
   acyl carrier protein + Water -> apoprotein + proton + Pantetheine 4-phosphate  (cytosol)
   Genes: SEEE0116_RS31130

Subsystem: CoA synthesis